Pyruvate metabolism in Homo sapiens
Subsystem of ecModel_batch (SysBioChalmers/EnzymeConstrained_humanModels), a genome-scale metabolic model of Homo sapiens. It holds 84 reactions and 30 genes.

reaction | equation | compartment | EC | gene rule | PMID
HMR_4089 | malate + NADP+ → CO2 + NADPH + pyruvate | cytosol | 1.1.1.38, 1.1.1.40 | RWDD2A | -
(arm) | acetaldehyde + H2O + NAD+ → pmet_HMR_1568 | cytosol | - | ALDH3B1 or ALDH1A3 | -
(No1) | 6.132e-06 prot_P43353 [extracellular] + pmet_HMR_1568 [cytosol] → acetate [cytosol] + 2 H+ [cytosol] + NADH [cytosol] | several | - | ALDH3B1 | -
(No2) | 6.132e-06 prot_P47895 [extracellular] + pmet_HMR_1568 [cytosol] → acetate [cytosol] + 2 H+ [cytosol] + NADH [cytosol] | several | - | ALDH1A3 | -
(arm) | malate + NAD+ → pmet_HMR_4087 | mitochondria | - | ME2 or ME3 | -
(No1) | pmet_HMR_4087 [mitochondria] + 5.0505e-06 prot_P23368 [extracellular] → CO2 [mitochondria] + NADH [mitochondria] + pyruvate [mitochondria] | several | - | ME2 | -
(No1) | ATP [mitochondria] + HCO3- [mitochondria] + pyruvate [mitochondria] + 0.00099206 prot_P11498 [extracellular] → ADP [mitochondria] + H+ [mitochondria] + OAA [mitochondria] + Pi [mitochondria] | several | - | PC | -
(No1) | GTP [mitochondria] + OAA [mitochondria] + 5.144e-06 prot_Q16822 [extracellular] → CO2 [mitochondria] + GDP [mitochondria] + PEP [mitochondria] | several | - | PCK2 | -
(arm) | H+ + NADH + pyruvate → pmet_HMR_4280 | mitochondria | - | LDHB or LDHA or UEVLD | -
(No1) | 1.0046e-06 prot_P07195 [extracellular] + pmet_HMR_4280 [mitochondria] → L-lactate [mitochondria] + NAD+ [mitochondria] | several | - | LDHB | -
(reversible) (arm) | L-lactate + NAD+ → pmet_HMR_4280_REV | mitochondria | - | LDHB or LDHA or UEVLD | -
(reversible) (No1) | 4.6296e-06 prot_P07195 [extracellular] + pmet_HMR_4280_REV [mitochondria] → H+ [mitochondria] + NADH [mitochondria] + pyruvate [mitochondria] | several | - | LDHB | -
(reversible) (No2) | 4.6296e-06 prot_P00338 [extracellular] + pmet_HMR_4280_REV [mitochondria] → H+ [mitochondria] + NADH [mitochondria] + pyruvate [mitochondria] | several | - | LDHA | -
(reversible) (No3) | 4.6296e-06 prot_Q8IX04 [extracellular] + pmet_HMR_4280_REV [mitochondria] → H+ [mitochondria] + NADH [mitochondria] + pyruvate [mitochondria] | several | - | UEVLD | -
(No2) | 1.0046e-06 prot_P00338 [extracellular] + pmet_HMR_4280 [mitochondria] → L-lactate [mitochondria] + NAD+ [mitochondria] | several | - | LDHA | -
(No3) | 1.0046e-06 prot_Q8IX04 [extracellular] + pmet_HMR_4280 [mitochondria] → L-lactate [mitochondria] + NAD+ [mitochondria] | several | - | UEVLD | -
(No2) | pmet_HMR_4087 [mitochondria] + 5.4466e-06 prot_Q16798 [extracellular] → CO2 [mitochondria] + NADH [mitochondria] + pyruvate [mitochondria] | several | - | ME3 | -
(arm) | malate + NADP+ → pmet_HMR_4091 | mitochondria | - | ME2 or ME3 | -
(No1) | 5.0505e-06 prot_P23368 [extracellular] + pmet_HMR_4091 [mitochondria] → CO2 [mitochondria] + NADPH [mitochondria] + pyruvate [mitochondria] | several | - | ME2 | -
(No2) | 2.0455e-06 prot_Q16798 [extracellular] + pmet_HMR_4091 [mitochondria] → CO2 [mitochondria] + NADPH [mitochondria] + pyruvate [mitochondria] | several | - | ME3 | -
(No1) | CDP [cytosol] + H+ [cytosol] + PEP [cytosol] + 2.3501e-07 prot_P14618 [extracellular] → CTP [cytosol] + pyruvate [cytosol] | several | - | PKM | -
(arm) | H2O + lactaldehyde + NAD+ → pmet_HMR_8506 | mitochondria | - | ALDH3A2 or ALDH2 or ALDH1B1 or ALDH9A1 or ALDH7A1 | -
(No1) | 7.9365e-05 prot_P51648 [extracellular] + pmet_HMR_8506 [mitochondria] → 2 H+ [mitochondria] + L-lactate [mitochondria] + NADH [mitochondria] | several | - | ALDH3A2 | -
(No2) | 7.9365e-05 prot_P05091 [extracellular] + pmet_HMR_8506 [mitochondria] → 2 H+ [mitochondria] + L-lactate [mitochondria] + NADH [mitochondria] | several | - | ALDH2 | -
(No3) | 7.9365e-05 prot_P30837 [extracellular] + pmet_HMR_8506 [mitochondria] → 2 H+ [mitochondria] + L-lactate [mitochondria] + NADH [mitochondria] | several | - | ALDH1B1 | -
(No4) | 7.9365e-05 prot_P49189 [extracellular] + pmet_HMR_8506 [mitochondria] → 2 H+ [mitochondria] + L-lactate [mitochondria] + NADH [mitochondria] | several | - | ALDH9A1 | -
(No5) | 7.9365e-05 prot_P49419 [extracellular] + pmet_HMR_8506 [mitochondria] → 2 H+ [mitochondria] + L-lactate [mitochondria] + NADH [mitochondria] | several | - | ALDH7A1 | -
(arm) | (R)-S-lactoylglutathione + H2O → pmet_HMR_8511 | mitochondria | - | HAGH or HAGHL | -
(No1) | 1.5964e-07 prot_Q16775 [extracellular] + pmet_HMR_8511 [mitochondria] → D-lactate [mitochondria] + GSH [mitochondria] + H+ [mitochondria] | several | - | HAGH | -
(No2) | 1.5964e-07 prot_Q6PII5 [extracellular] + pmet_HMR_8511 [mitochondria] → D-lactate [mitochondria] + GSH [mitochondria] + H+ [mitochondria] | several | - | HAGHL | -
(No1) | DHAP [cytosol] + 4.085e-05 prot_Q13825 [extracellular] → methylglyoxal [cytosol] + Pi [cytosol] | several | - | AUH | -
(arm) | GSH + methylglyoxal → pmet_HMR_3853 | cytosol | - | GLO1 or GLOD4 | -
(No1) | pmet_HMR_3853 [cytosol] + 2.4582e-07 prot_Q04760 [extracellular] → (R)-S-lactoylglutathione [cytosol] | several | - | GLO1 | -
(arm) | (R)-S-lactoylglutathione + H2O → pmet_HMR_3857 | cytosol | - | HAGH or HAGHL | -
(No1) | pmet_HMR_3857 [cytosol] + 1.5964e-07 prot_Q16775 [extracellular] → D-lactate [cytosol] + GSH [cytosol] + H+ [cytosol] | several | - | HAGH | -
(R)-Lactate:Ferricytochrome-C 2-Oxidoreductase | D-lactate [cytosol] + 2 ferricytochrome C [mitochondria] → 2 ferrocytochrome C [mitochondria] + 2 H+ [cytosol] + pyruvate [cytosol] | several | 1.1.2.4 | CYB5D1 | -
(reversible) (arm) | D-lactaldehyde + GSH + NAD+ → pmet_HMR_8502_REV | cytosol | - | ADHFE1 or ADH6 or ADH5 | -
(reversible) (No1) | 0.0064977 prot_Q8IWW8 [extracellular] + pmet_HMR_8502_REV [cytosol] → (R)-S-lactoylglutathione [cytosol] + H+ [cytosol] + NADH [cytosol] | several | - | ADHFE1 | -
(arm) | (R)-S-lactoylglutathione + H+ + NADH → pmet_HMR_8502 | cytosol | - | ADHFE1 or ADH6 or ADH5 | -
(No1) | 0.0064977 prot_Q8IWW8 [extracellular] + pmet_HMR_8502 [cytosol] → D-lactaldehyde [cytosol] + GSH [cytosol] + NAD+ [cytosol] | several | - | ADHFE1 | -
(arm) | D-lactaldehyde + H2O + NAD+ → pmet_HMR_8504 | cytosol | - | ALDH3A2 or ALDH2 or ALDH1B1 or ALDH9A1 or ALDH7A1 | -
(No1) | 7.9365e-05 prot_P51648 [extracellular] + pmet_HMR_8504 [cytosol] → D-lactate [cytosol] + 2 H+ [cytosol] + NADH [cytosol] | several | - | ALDH3A2 | -
(No2) | 7.9365e-05 prot_P05091 [extracellular] + pmet_HMR_8504 [cytosol] → D-lactate [cytosol] + 2 H+ [cytosol] + NADH [cytosol] | several | - | ALDH2 | -
(No3) | 7.9365e-05 prot_P30837 [extracellular] + pmet_HMR_8504 [cytosol] → D-lactate [cytosol] + 2 H+ [cytosol] + NADH [cytosol] | several | - | ALDH1B1 | -
(No4) | 7.9365e-05 prot_P49189 [extracellular] + pmet_HMR_8504 [cytosol] → D-lactate [cytosol] + 2 H+ [cytosol] + NADH [cytosol] | several | - | ALDH9A1 | -
(No5) | 7.9365e-05 prot_P49419 [extracellular] + pmet_HMR_8504 [cytosol] → D-lactate [cytosol] + 2 H+ [cytosol] + NADH [cytosol] | several | - | ALDH7A1 | -
(arm) | D-lactaldehyde + H+ + NADPH → pmet_HMR_8509 | cytosol | - | AKR7A2 or AKR1B1 or AKR1A1 | -
(No1) | 1.5518e-06 prot_O43488 [extracellular] + pmet_HMR_8509 [cytosol] → NADP+ [cytosol] + propane-1,2-diol [cytosol] | several | - | AKR7A2 | -
(arm) | NAD+ + propane-1,2-diol → pmet_HMR_8507 | cytosol | - | ADHFE1 or ADH6 or PTGR3 or ADH5 | -
(No1) | 0.0064977 prot_Q8IWW8 [extracellular] + pmet_HMR_8507 [cytosol] → D-lactaldehyde [cytosol] + H+ [cytosol] + NADH [cytosol] | several | - | ADHFE1 | -
(No2) | 0.00038742 prot_P28332 [extracellular] + pmet_HMR_8507 [cytosol] → D-lactaldehyde [cytosol] + H+ [cytosol] + NADH [cytosol] | several | - | ADH6 | -
(No3) | 0.00057249 prot_Q8N4Q0 [extracellular] + pmet_HMR_8507 [cytosol] → D-lactaldehyde [cytosol] + H+ [cytosol] + NADH [cytosol] | several | - | PTGR3 | -
(No4) | 1.5288e-07 prot_P11766 [extracellular] + pmet_HMR_8507 [cytosol] → D-lactaldehyde [cytosol] + H+ [cytosol] + NADH [cytosol] | several | - | ADH5 | -
(arm) | NAD+ + propane-1,2-diol → pmet_HMR_8508 | cytosol | - | ADHFE1 or ADH6 or PTGR3 or ADH5 | -
(No1) | 0.0064977 prot_Q8IWW8 [extracellular] + pmet_HMR_8508 [cytosol] → H+ [cytosol] + lactaldehyde [cytosol] + NADH [cytosol] | several | - | ADHFE1 | -
(No1) | H+ [cytosol] + lactaldehyde [cytosol] + NADPH [cytosol] + 1.9425e-06 prot_P15121 [extracellular] → NADP+ [cytosol] + propane-1,2-diol [cytosol] | several | - | AKR1B1 | -
(arm) | H2O + lactaldehyde + NAD+ → pmet_HMR_8503 | cytosol | - | ALDH3B1 or ALDH3A2 or ALDH9A1 or ALDH7A1 or ALDH1A3 | -
(No1) | 6.132e-06 prot_P43353 [extracellular] + pmet_HMR_8503 [cytosol] → 2 H+ [cytosol] + L-lactate [cytosol] + NADH [cytosol] | several | - | ALDH3B1 | -
HMR_8514 | 2 ferricytochrome C [mitochondria] + L-lactate [cytosol] → 2 ferrocytochrome C [mitochondria] + 2 H+ [cytosol] + pyruvate [cytosol] | several | 1.1.2.4 | CYB5D1 | -
(No2) | 7.9365e-05 prot_P51648 [extracellular] + pmet_HMR_8503 [cytosol] → 2 H+ [cytosol] + L-lactate [cytosol] + NADH [cytosol] | several | - | ALDH3A2 | -
(No3) | 7.9365e-05 prot_P49189 [extracellular] + pmet_HMR_8503 [cytosol] → 2 H+ [cytosol] + L-lactate [cytosol] + NADH [cytosol] | several | - | ALDH9A1 | -
(No4) | 7.9365e-05 prot_P49419 [extracellular] + pmet_HMR_8503 [cytosol] → 2 H+ [cytosol] + L-lactate [cytosol] + NADH [cytosol] | several | - | ALDH7A1 | -
(No5) | 6.132e-06 prot_P47895 [extracellular] + pmet_HMR_8503 [cytosol] → 2 H+ [cytosol] + L-lactate [cytosol] + NADH [cytosol] | several | - | ALDH1A3 | -
(No2) | 0.00038742 prot_P28332 [extracellular] + pmet_HMR_8508 [cytosol] → H+ [cytosol] + lactaldehyde [cytosol] + NADH [cytosol] | several | - | ADH6 | -
(No3) | 0.00057249 prot_Q8N4Q0 [extracellular] + pmet_HMR_8508 [cytosol] → H+ [cytosol] + lactaldehyde [cytosol] + NADH [cytosol] | several | - | PTGR3 | -
(No4) | 1.5288e-07 prot_P11766 [extracellular] + pmet_HMR_8508 [cytosol] → H+ [cytosol] + lactaldehyde [cytosol] + NADH [cytosol] | several | - | ADH5 | -
(No2) | 1.9425e-06 prot_P15121 [extracellular] + pmet_HMR_8509 [cytosol] → NADP+ [cytosol] + propane-1,2-diol [cytosol] | several | - | AKR1B1 | -
(No3) | 2.0276e-05 prot_P14550 [extracellular] + pmet_HMR_8509 [cytosol] → NADP+ [cytosol] + propane-1,2-diol [cytosol] | several | - | AKR1A1 | -
(No2) | 3.1281e-05 prot_P28332 [extracellular] + pmet_HMR_8502 [cytosol] → D-lactaldehyde [cytosol] + GSH [cytosol] + NAD+ [cytosol] | several | - | ADH6 | -
(No3) | 5.4466e-07 prot_P11766 [extracellular] + pmet_HMR_8502 [cytosol] → D-lactaldehyde [cytosol] + GSH [cytosol] + NAD+ [cytosol] | several | - | ADH5 | -
(reversible) (No2) | 0.00038742 prot_P28332 [extracellular] + pmet_HMR_8502_REV [cytosol] → (R)-S-lactoylglutathione [cytosol] + H+ [cytosol] + NADH [cytosol] | several | - | ADH6 | -
(reversible) (No3) | 1.5288e-07 prot_P11766 [extracellular] + pmet_HMR_8502_REV [cytosol] → (R)-S-lactoylglutathione [cytosol] + H+ [cytosol] + NADH [cytosol] | several | - | ADH5 | -
(No2) | pmet_HMR_3857 [cytosol] + 1.5964e-07 prot_Q6PII5 [extracellular] → D-lactate [cytosol] + GSH [cytosol] + H+ [cytosol] | several | - | HAGHL | -
(No2) | pmet_HMR_3853 [cytosol] + 2.4582e-07 prot_Q9HC38 [extracellular] → (R)-S-lactoylglutathione [cytosol] | several | - | GLOD4 | -
(No1) | H+ [cytosol] + methylglyoxal [cytosol] + NADH [cytosol] + 0.00064599 prot_P15121 [extracellular] → lactaldehyde [cytosol] + NAD+ [cytosol] | several | - | AKR1B1 | -
(arm) | H+ + methylglyoxal + NADPH → pmet_HMR_8497 | cytosol | - | AKR7A2 or AKR1B1 or AKR1A1 | -
(No1) | 1.5518e-06 prot_O43488 [extracellular] + pmet_HMR_8497 [cytosol] → hydroxyacetone [cytosol] + NADP+ [cytosol] | several | - | AKR7A2 | -
(arm) | H+ + hydroxyacetone + NADPH → pmet_HMR_8500 | cytosol | - | AKR7A2 or AKR1B1 or AKR1A1 | -
(No1) | 1.5518e-06 prot_O43488 [extracellular] + pmet_HMR_8500 [cytosol] → NADP+ [cytosol] + propane-1,2-diol [cytosol] | several | - | AKR7A2 | -
(No2) | 1.9425e-06 prot_P15121 [extracellular] + pmet_HMR_8500 [cytosol] → NADP+ [cytosol] + propane-1,2-diol [cytosol] | several | - | AKR1B1 | -
(No3) | 4.2735e-05 prot_P14550 [extracellular] + pmet_HMR_8500 [cytosol] → NADP+ [cytosol] + propane-1,2-diol [cytosol] | several | - | AKR1A1 | -
(No2) | 0.00064599 prot_P15121 [extracellular] + pmet_HMR_8497 [cytosol] → hydroxyacetone [cytosol] + NADP+ [cytosol] | several | - | AKR1B1 | -
(No3) | 4.2735e-05 prot_P14550 [extracellular] + pmet_HMR_8497 [cytosol] → hydroxyacetone [cytosol] + NADP+ [cytosol] | several | - | AKR1A1 | -
(No1) | H+ [cytosol] + methylglyoxal [cytosol] + NADPH [cytosol] + 3.3029e-06 prot_Q9UBQ7 [extracellular] → D-lactaldehyde [cytosol] + NADP+ [cytosol] | several | - | GRHPR | -

Genes: CYB5D1, RWDD2A, ALDH3B1, ALDH1A3, GLO1, GLOD4, AKR1B1, HAGH, HAGHL, ME2, ME3, PCK2, PC, PKM, AKR7A2, AKR1A1, GRHPR, ADHFE1, ADH6, ADH5, ALDH3A2, ALDH9A1, ALDH7A1, ALDH2, ALDH1B1, PTGR3, AUH, LDHB, LDHA, UEVLD